EMBL GEMs Eubacterium rectale ATCC 33656: Inorganic Ion Transport and Metabolism
Organism: Eubacterium rectale ATCC 33656
23 reactions and 13 genes.
The model file names no subsystems; reactions are grouped by the subsystem or pathway that their identifiers have in BiGG, VMH, KEGG or MetaCyc, so a group may be only a fragment of its pathway.

reaction | equation | compartment | EC | gene rule | PMID
CAt6pp: Calcium / sodium antiporter (1:1) | Calcium [cytosol] + Sodium [periplasm] <-> Sodium [cytosol] + Calcium [periplasm] | several | - | MIO91_RS11055 [WP_012743222_1] or MIO91_RS14670 [WP_012743967_1] | -
CLt3_2pp: Chloride transport out via proton antiport (2:1) (periplasm) | H+ [cytosol] + 2 Chloride [periplasm] -> 2 Chloride [cytosol] + H+ [periplasm] | several | - | MIO91_RS08460 [WP_012742683_1] | -
COBALT2t3pp: Cobalt (Co+2) transport out via proton antiport (periplasm) | Co2+ [cytosol] + H+ [periplasm] -> H+ [cytosol] + Co2+ [periplasm] | several | - | MIO91_RS14265 [WP_012743876_1] | -
ENTERES: Enterochelin Esterase | Enterochelin + 3 H2O -> 3 2,3-dihydroxybenzoylserine + 3 H+ | cytosol | 3.1.1 | - | -
Kt2pp: Potassium transport in via proton symport (periplasm) | H+ [periplasm] + Potassium [periplasm] -> H+ [cytosol] + Potassium [cytosol] | several | - | trkA [WP_015568312_1] | -
MG2uabcpp: Magnesium (Mg+2) ABC transporter (ubtake, periplasm) | ATP [cytosol] + H2O [cytosol] + Magnesium [periplasm] -> ADP [cytosol] + H+ [cytosol] + Magnesium [cytosol] + Phosphate [cytosol] | several | 3.6.3.2 | MIO91_RS10450 [WP_012743098_1] | -
MOBDabcpp: Molybdate transport via ABC system (periplasm) | ATP [cytosol] + H2O [cytosol] + Molybdate [periplasm] -> ADP [cytosol] + H+ [cytosol] + Molybdate [cytosol] + Phosphate [cytosol] | several | 3.6.3.29 | MIO91_RS11390 [WP_012743297_1] and cysT [WP_012743299_1] and MIO91_RS11405 [WP_012743300_1] and MIO91_RS11395 [WP_015517339_1] | -
N2Otpp: Nitrious oxide transport (diffusion) | Nitrous oxide [periplasm] <-> Nitrous oxide [cytosol] | several | - | none (spontaneous) | -
NH4tpp: Ammonia reversible transport (periplasm) | Ammonium [periplasm] <-> Ammonium [cytosol] | several | - | none (spontaneous) | -
NI2t3pp: Nickle (Ni+2) transport out via proton antiport (periplasm) | Nickel [cytosol] + H+ [periplasm] -> H+ [cytosol] + Nickel [periplasm] | several | - | MIO91_RS14265 [WP_012743876_1] | -
SULabcpp: Sulfate transport via ABC system (periplasm) | ATP [cytosol] + H2O [cytosol] + Sulfate [periplasm] -> ADP [cytosol] + H+ [cytosol] + Phosphate [cytosol] + Sulfate [cytosol] | several | 3.6.3.25 | MIO91_RS11390 [WP_012743297_1] and cysT [WP_012743299_1] and MIO91_RS11405 [WP_012743300_1] and MIO91_RS11395 [WP_015517339_1] | -
TSULabcpp: Thiosulfate transport via ABC system (periplasm) | ATP [cytosol] + H2O [cytosol] + Thiosulfate [periplasm] -> ADP [cytosol] + H+ [cytosol] + Phosphate [cytosol] + Thiosulfate [cytosol] | several | 3.6.3.25 | MIO91_RS11390 [WP_012743297_1] and cysT [WP_012743299_1] and MIO91_RS11405 [WP_012743300_1] and MIO91_RS11395 [WP_015517339_1] | -
CD2t3pp: Cadmium (Cd+2) transport out via proton antiport (periplasm) | Cadmium [cytosol] + H+ [periplasm] -> H+ [cytosol] + Cadmium [periplasm] | several | - | MIO91_RS14265 [WP_012743876_1] | -
CD2tpp: Cadmium (+2) transport in via permease (no H+) | Cadmium [periplasm] -> Cadmium [cytosol] | several | - | - | -
CU2abcpp: Copper (Cu+2) ABC transporter (periplasm) | ATP [cytosol] + Cu2+ [cytosol] + H2O [cytosol] -> ADP [cytosol] + H+ [cytosol] + Phosphate [cytosol] + Cu2+ [periplasm] | several | 3.6.3.4 | MIO91_RS02775 [WP_012741521_1] | -
CU2tpp: Copper transport in via permease (no H+) | Cu2+ [periplasm] -> Cu2+ [cytosol] | several | - | - | -
FE2abcpp: Iron (II) transport via ABC system (periplasm) | ATP [cytosol] + H2O [cytosol] + Fe2+ [periplasm] -> ADP [cytosol] + Fe2+ [cytosol] + H+ [cytosol] + Phosphate [cytosol] | several | - | obgE [WP_015569230_1] | -
FE2t3pp: Iron (Fe+2) transport out via proton antiport (periplasm) | Fe2+ [cytosol] + H+ [periplasm] -> H+ [cytosol] + Fe2+ [periplasm] | several | - | MIO91_RS14265 [WP_012743876_1] | -
MN2t3pp: Manganese (Mn+2) transport out via proton antiport (periplasm) | Mn2+ [cytosol] + H+ [periplasm] -> H+ [cytosol] + Mn2+ [periplasm] | several | - | MIO91_RS14265 [WP_012743876_1] | -
MN2tpp: Manganese transport in via permease (no H+) | Mn2+ [periplasm] -> Mn2+ [cytosol] | several | - | - | -
ZN2abcpp: Zinc (Zn+2) ABC transporter, efflux (periplasm) | ATP [cytosol] + H2O [cytosol] + Zinc [cytosol] -> ADP [cytosol] + H+ [cytosol] + Phosphate [cytosol] + Zinc [periplasm] | several | 3.6.3.5 | WP_012743723.1 | -
ZN2tpp: Zinc transport in via permease (no H+) | Zinc [periplasm] -> Zinc [cytosol] | several | - | - | -
ZN2t3pp: Zinc (Zn+2) transport out via proton antiport (periplasm) | Zinc [cytosol] + H+ [periplasm] -> H+ [cytosol] + Zinc [periplasm] | several | - | MIO91_RS14265 [WP_012743876_1] | -